Leukotriene metabolism in Homo sapiens (part 1 of 5)
Subsystem of ecModel_batch (SysBioChalmers/EnzymeConstrained_humanModels), a genome-scale metabolic model of Homo sapiens. It holds 938 reactions and 117 genes.

1. HMR_1287, EC 1.14.13.34
   H+ + leukotriene E4 + NADPH + O2 -> 20-hydroxy-LTE4 + H2O + NADP+  (peroxisome)

2. (No1) (HMR_1288No1)
   20-hydroxy-LTE4 [peroxisome] + NAD+ [peroxisome] + 1.5288e-07 prot_P11766 [extracellular] -> 20-oxo-LTE4 [peroxisome] + H+ [peroxisome] + NADH [peroxisome]
   Genes: ADH5

3. (arm) (arm_HMR_1289)
   20-oxo-LTE4 + H2O + NAD+ -> pmet_HMR_1289  (peroxisome)
   Genes: ALDH3A2 or ALDH1B1 or ALDH9A1 or ALDH7A1

4. (No1) (HMR_1289No1)
   7.9365e-05 prot_P51648 [extracellular] + pmet_HMR_1289 [peroxisome] -> 20-COOH-LTE4 [peroxisome] + 2 H+ [peroxisome] + NADH [peroxisome]
   Genes: ALDH3A2

5. (reversible) (arm) (arm_HMR_1290_REV)
   20-COOH-LTE4 + ATP + CoA -> pmet_HMR_1290_REV  (peroxisome)
   Genes: ACSL4 or ACSL3 or ACSL1

6. (reversible) (No1) (HMR_1290_REVNo1)
   0.0095785 prot_O60488 [extracellular] + pmet_HMR_1290_REV [peroxisome] -> 20-COOH-LTE4-CoA [peroxisome] + AMP [peroxisome] + PPi [peroxisome]
   Genes: ACSL4

7. (arm) (arm_HMR_1290)
   20-COOH-LTE4-CoA + AMP + PPi -> pmet_HMR_1290  (peroxisome)
   Genes: ACSL4 or ACSL3 or ACSL1

8. (No1) (HMR_1290No1)
   0.00023148 prot_O60488 [extracellular] + pmet_HMR_1290 [peroxisome] -> 20-COOH-LTE4 [peroxisome] + ATP [peroxisome] + CoA [peroxisome]
   Genes: ACSL4

9. (No2) (HMR_1290No2)
   0.00023148 prot_O95573 [extracellular] + pmet_HMR_1290 [peroxisome] -> 20-COOH-LTE4 [peroxisome] + ATP [peroxisome] + CoA [peroxisome]
   Genes: ACSL3

10. (No3) (HMR_1290No3)
   0.00023148 prot_P33121 [extracellular] + pmet_HMR_1290 [peroxisome] -> 20-COOH-LTE4 [peroxisome] + ATP [peroxisome] + CoA [peroxisome]
   Genes: ACSL1

11. (arm) (arm_HMR_1291)
   20-COOH-LTE4-CoA + O2 -> pmet_HMR_1291  (peroxisome)
   Genes: ACOX3 or ACOX1

12. (No1) (HMR_1291No1)
   12.8601 prot_O15254 [extracellular] + pmet_HMR_1291 [peroxisome] -> (18E)-20-oxo-20-CoA-LTE4 [peroxisome] + H2O2 [peroxisome]
   Genes: ACOX3

13. (No1) (HMR_1292No1)
   (18E)-20-oxo-20-CoA-LTE4 [peroxisome] + H2O [peroxisome] + 1.5288e-07 prot_P40939 [extracellular] + 1.5288e-07 prot_Q08426 [extracellular] + 1.5288e-07 prot_O75521 [extracellular] + 1.5288e-07 prot_P42126 [extracellular] -> 18(R)-hydroxy-20-oxo-20-CoA-LTE4 [peroxisome]
   Genes: HADHA and EHHADH and ECI1 and ECI2

14. (No1) (HMR_1293No1)
   18(R)-hydroxy-20-oxo-20-CoA-LTE4 [peroxisome] + NAD+ [peroxisome] + 1.5288e-07 prot_Q08426 [extracellular] + 1.5288e-07 prot_P09110 [extracellular] + 1.5288e-07 prot_P51659 [extracellular] -> 20-COOH-18-oxo-LTE4-CoA [peroxisome] + H+ [peroxisome] + NADH [peroxisome]
   Genes: ACAA1 and EHHADH and HSD17B4

15. (No1) (HMR_1294No1)
   20-COOH-18-oxo-LTE4-CoA [peroxisome] + CoA [peroxisome] + 1.8769e-05 prot_P09110 [extracellular] + 1.8769e-05 prot_Q9ULV0 [extracellular] -> acetyl-CoA [peroxisome] + omega-COOH-dinor-LTE4-CoA [peroxisome]
   Genes: ACAA1 and MYO5B

16. (arm) (arm_HMR_1296)
   O2 + omega-COOH-dinor-LTE4-CoA -> pmet_HMR_1296  (peroxisome)
   Genes: ACAA1 or ACOX3 or ACOX1

17. (No1) (HMR_1296No1)
   1.8769e-05 prot_P09110 [extracellular] + pmet_HMR_1296 [peroxisome] -> 18-COOH-(16E)-dinor-LTE5-CoA [peroxisome] + H2O2 [peroxisome]
   Genes: ACAA1

18. (reversible) (arm) (arm_HMR_1297_REV)
   18-COOH-(16E)-dinor-LTE5-CoA + H+ + NADPH -> pmet_HMR_1297_REV  (peroxisome)
   Genes: DECR1 or DECR2

19. (reversible) (No1) (HMR_1297_REVNo1)
   2.924e-05 prot_Q16698 [extracellular] + pmet_HMR_1297_REV [peroxisome] -> 18-COOH-(15E)-dinor-LTE4-CoA [peroxisome] + NADP+ [peroxisome]
   Genes: DECR1

20. (arm) (arm_HMR_1297)
   18-COOH-(15E)-dinor-LTE4-CoA + NADP+ -> pmet_HMR_1297  (peroxisome)
   Genes: DECR1 or DECR2

21. (No1) (HMR_1297No1)
   6.4094e-05 prot_Q16698 [extracellular] + pmet_HMR_1297 [peroxisome] -> 18-COOH-(16E)-dinor-LTE5-CoA [peroxisome] + H+ [peroxisome] + NADPH [peroxisome]
   Genes: DECR1

22. (No2) (HMR_1297No2)
   6.4094e-05 prot_Q9NUI1 [extracellular] + pmet_HMR_1297 [peroxisome] -> 18-COOH-(16E)-dinor-LTE5-CoA [peroxisome] + H+ [peroxisome] + NADPH [peroxisome]
   Genes: DECR2

23. (reversible) (No1) (HMR_1298_REVNo1)
   18-COOH-(15E)-dinor-LTE4-CoA [peroxisome] + 1.5288e-07 prot_P40939 [extracellular] + 1.5288e-07 prot_Q08426 [extracellular] + 1.5288e-07 prot_O75521 [extracellular] + 1.5288e-07 prot_P42126 [extracellular] -> 16e-18-oxo-18-CoA-dinor-LTE4 [peroxisome]
   Genes: HADHA and EHHADH and ECI1 and ECI2

24. (No1) (HMR_1298No1)
   16e-18-oxo-18-CoA-dinor-LTE4 [peroxisome] + 1.5288e-07 prot_P40939 [extracellular] + 1.5288e-07 prot_Q08426 [extracellular] + 1.5288e-07 prot_O75521 [extracellular] + 1.5288e-07 prot_P42126 [extracellular] -> 18-COOH-(15E)-dinor-LTE4-CoA [peroxisome]
   Genes: HADHA and EHHADH and ECI1 and ECI2

25. (No1) (HMR_1299No1)
   16e-18-oxo-18-CoA-dinor-LTE4 [peroxisome] + H2O [peroxisome] + 1.5288e-07 prot_P40939 [extracellular] + 1.5288e-07 prot_Q08426 [extracellular] + 1.5288e-07 prot_O75521 [extracellular] + 1.5288e-07 prot_P42126 [extracellular] -> 16(S)-hydroxy-18-oxo-18-CoA-LTE4 [peroxisome]
   Genes: HADHA and EHHADH and ECI1 and ECI2

26. (No1) (HMR_1300No1)
   16(S)-hydroxy-18-oxo-18-CoA-LTE4 [peroxisome] + NAD+ [peroxisome] + 1.5288e-07 prot_Q08426 [extracellular] + 1.5288e-07 prot_P09110 [extracellular] + 1.5288e-07 prot_P51659 [extracellular] -> 16,18-oxo-18-CoA-dinor-LTE4 [peroxisome] + H+ [peroxisome] + NADH [peroxisome]
   Genes: ACAA1 and EHHADH and HSD17B4

27. (No1) (HMR_1301No1)
   16e-18-oxo-18-CoA-dinor-LTE4 [peroxisome] + CoA [peroxisome] + H2O [peroxisome] + 1.8769e-05 prot_P09110 [extracellular] + 1.8769e-05 prot_Q9ULV0 [extracellular] -> acetyl-CoA [peroxisome] + 5 H+ [peroxisome] + omega-COOH-tetranor-LTE3-CoA [peroxisome]
   Genes: ACAA1 and MYO5B

28. (arm) (arm_HMR_1303)
   3 H+ + O2 + omega-COOH-tetranor-LTE3-CoA -> pmet_HMR_1303  (peroxisome)
   Genes: ACOX3 or ACOX1

29. (No1) (HMR_1303No1)
   12.8601 prot_O15254 [extracellular] + pmet_HMR_1303 [peroxisome] -> (13E)-tetranor-16-oxo-16-CoA-LTE4 [peroxisome] + H2O2 [peroxisome]
   Genes: ACOX3

30. (arm) (arm_HMR_1304)
   (13E)-tetranor-16-oxo-16-CoA-LTE4 + H2O -> pmet_HMR_1304  (peroxisome)
   Genes: ACOT7 or ACOT2

31. (No1) (HMR_1304No1)
   8.4175e-07 prot_O00154 [extracellular] + pmet_HMR_1304 [peroxisome] -> (13E)-tetranor-16-carboxy-LTE4 [peroxisome] + CoA [peroxisome] + H+ [peroxisome]
   Genes: ACOT7

32. (No2) (HMR_1304No2)
   8.4175e-07 prot_P49753 [extracellular] + pmet_HMR_1304 [peroxisome] -> (13E)-tetranor-16-carboxy-LTE4 [peroxisome] + CoA [peroxisome] + H+ [peroxisome]
   Genes: ACOT2

33. (No2) (HMR_1303No2)
   12.8601 prot_Q15067 [extracellular] + pmet_HMR_1303 [peroxisome] -> (13E)-tetranor-16-oxo-16-CoA-LTE4 [peroxisome] + H2O2 [peroxisome]
   Genes: ACOX1

34. (reversible) (No2) (HMR_1297_REVNo2)
   2.924e-05 prot_Q9NUI1 [extracellular] + pmet_HMR_1297_REV [peroxisome] -> 18-COOH-(15E)-dinor-LTE4-CoA [peroxisome] + NADP+ [peroxisome]
   Genes: DECR2

35. (No2) (HMR_1296No2)
   12.8601 prot_O15254 [extracellular] + pmet_HMR_1296 [peroxisome] -> 18-COOH-(16E)-dinor-LTE5-CoA [peroxisome] + H2O2 [peroxisome]
   Genes: ACOX3

36. (No3) (HMR_1296No3)
   12.8601 prot_Q15067 [extracellular] + pmet_HMR_1296 [peroxisome] -> 18-COOH-(16E)-dinor-LTE5-CoA [peroxisome] + H2O2 [peroxisome]
   Genes: ACOX1

37. (reversible) (arm) (arm_HMR_1295_REV)
   H2O + omega-COOH-dinor-LTE4-CoA -> pmet_HMR_1295_REV  (peroxisome)
   Genes: ACOT7 or ACOT2

38. (reversible) (No1) (HMR_1295_REVNo1)
   8.4175e-07 prot_O00154 [extracellular] + pmet_HMR_1295_REV [peroxisome] -> 18-COOH-LTE4 [peroxisome] + CoA [peroxisome] + H+ [peroxisome]
   Genes: ACOT7

39. (arm) (arm_HMR_1295)
   18-COOH-LTE4 + CoA + H+ -> pmet_HMR_1295  (peroxisome)
   Genes: ACOT7 or ACOT2

40. (No1) (HMR_1295No1)
   8.4175e-07 prot_O00154 [extracellular] + pmet_HMR_1295 [peroxisome] -> H2O [peroxisome] + omega-COOH-dinor-LTE4-CoA [peroxisome]
   Genes: ACOT7

41. (No2) (HMR_1295No2)
   8.4175e-07 prot_P49753 [extracellular] + pmet_HMR_1295 [peroxisome] -> H2O [peroxisome] + omega-COOH-dinor-LTE4-CoA [peroxisome]
   Genes: ACOT2

42. (reversible) (No2) (HMR_1295_REVNo2)
   8.4175e-07 prot_P49753 [extracellular] + pmet_HMR_1295_REV [peroxisome] -> 18-COOH-LTE4 [peroxisome] + CoA [peroxisome] + H+ [peroxisome]
   Genes: ACOT2

43. (No2) (HMR_1291No2)
   12.8601 prot_Q15067 [extracellular] + pmet_HMR_1291 [peroxisome] -> (18E)-20-oxo-20-CoA-LTE4 [peroxisome] + H2O2 [peroxisome]
   Genes: ACOX1

44. (reversible) (No2) (HMR_1290_REVNo2)
   0.0095785 prot_O95573 [extracellular] + pmet_HMR_1290_REV [peroxisome] -> 20-COOH-LTE4-CoA [peroxisome] + AMP [peroxisome] + PPi [peroxisome]
   Genes: ACSL3

45. (reversible) (No3) (HMR_1290_REVNo3)
   0.0095785 prot_P33121 [extracellular] + pmet_HMR_1290_REV [peroxisome] -> 20-COOH-LTE4-CoA [peroxisome] + AMP [peroxisome] + PPi [peroxisome]
   Genes: ACSL1

46. (No2) (HMR_1289No2)
   7.9365e-05 prot_P30837 [extracellular] + pmet_HMR_1289 [peroxisome] -> 20-COOH-LTE4 [peroxisome] + 2 H+ [peroxisome] + NADH [peroxisome]
   Genes: ALDH1B1

47. (No3) (HMR_1289No3)
   7.9365e-05 prot_P49189 [extracellular] + pmet_HMR_1289 [peroxisome] -> 20-COOH-LTE4 [peroxisome] + 2 H+ [peroxisome] + NADH [peroxisome]
   Genes: ALDH9A1

48. (No4) (HMR_1289No4)
   7.9365e-05 prot_P49419 [extracellular] + pmet_HMR_1289 [peroxisome] -> 20-COOH-LTE4 [peroxisome] + 2 H+ [peroxisome] + NADH [peroxisome]
   Genes: ALDH7A1

49. (arm) (arm_HMR_1080)
   H2O + leukotriene A4 -> pmet_HMR_1080  (cytosol)
   Genes: LTA4H or RNPEP

50. (No1) (HMR_1080No1)
   0.00013355 prot_P09960 [extracellular] + pmet_HMR_1080 [cytosol] -> leukotriene B4 [cytosol]
   Genes: LTA4H

51. (arm) (arm_HMR_1100)
   leukotriene B4 + NAD+ -> pmet_HMR_1100  (cytosol)
   Genes: DHRS4 or CBR1 or CBR3

52. (No1) (HMR_1100No1)
   1.1292e-06 prot_Q9BTZ2 [extracellular] + pmet_HMR_1100 [cytosol] -> 12-keto-LTB4 [cytosol] + H+ [cytosol] + NADH [cytosol]
   Genes: DHRS4

53. (arm) (arm_HMR_1119)
   12-keto-LTB4 + GSH -> pmet_HMR_1119  (cytosol)
   Genes: MGST1 or GSTP1 or MGST2 or GSTZ1 or GSTT2B or GSTM1 or GSTM3 or MGST3 or PTGES or GSTO1 or GSTM4 or GSTA4 or GSTK1 or GSTM2 or GSTA1

54. (No1) (HMR_1119No1)
   2.0276e-07 prot_P10620 [extracellular] + pmet_HMR_1119 [cytosol] -> 12-oxo-c-LTB3 [cytosol]
   Genes: MGST1

55. (reversible) (arm) (arm_HMR_1119_REV)
   12-oxo-c-LTB3 -> pmet_HMR_1119_REV  (cytosol)
   Genes: MGST1 or GSTP1 or MGST2 or GSTZ1 or GSTT2B or GSTM1 or GSTM3 or MGST3 or PTGES or GSTO1 or GSTM4 or GSTA4 or GSTK1 or GSTM2 or GSTA1

56. (reversible) (No1) (HMR_1119_REVNo1)
   2.8935e-08 prot_P10620 [extracellular] + pmet_HMR_1119_REV [cytosol] -> 12-keto-LTB4 [cytosol] + GSH [cytosol]
   Genes: MGST1

57. (arm) (arm_HMR_1228)
   12-keto-LTB4 + H+ + NADH -> pmet_HMR_1228  (cytosol)
   Genes: PTGR1 or HSD17B12

58. (No1) (HMR_1228No1)
   3.7037e-06 prot_Q14914 [extracellular] + pmet_HMR_1228 [cytosol] -> 10,11-dihydro-12-oxo-LTB4 [cytosol] + NAD+ [cytosol]
   Genes: PTGR1

59. (arm) (arm_HMR_1231)
   10,11-dihydro-12-oxo-LTB4 + H+ + NADPH -> pmet_HMR_1231  (cytosol)
   Genes: DHRS4 or CBR1 or CBR3

60. (No1) (HMR_1231No1)
   1.5518e-06 prot_Q9BTZ2 [extracellular] + pmet_HMR_1231 [cytosol] -> 10,11-dihydro-LTB4 [cytosol] + NADP+ [cytosol]
   Genes: DHRS4

61. (reversible) (arm) (arm_HMR_1263_REV)
   10,11-dihydro-LTB4 + ATP + CoA -> pmet_HMR_1263_REV  (cytosol)
   Genes: ACSL4 or ACSL3 or ACSL1

62. (reversible) (No1) (HMR_1263_REVNo1)
   0.0095785 prot_O60488 [extracellular] + pmet_HMR_1263_REV [cytosol] -> 10,11-dihydro-LTB4-CoA [cytosol] + AMP [cytosol] + PPi [cytosol]
   Genes: ACSL4

63. (arm) (arm_HMR_1263)
   10,11-dihydro-LTB4-CoA + AMP + PPi -> pmet_HMR_1263  (cytosol)
   Genes: ACSL4 or ACSL3 or ACSL1

64. (No1) (HMR_1263No1)
   0.00023148 prot_O60488 [extracellular] + pmet_HMR_1263 [cytosol] -> 10,11-dihydro-LTB4 [cytosol] + ATP [cytosol] + CoA [cytosol]
   Genes: ACSL4

65. (No2) (HMR_1263No2)
   0.00023148 prot_O95573 [extracellular] + pmet_HMR_1263 [cytosol] -> 10,11-dihydro-LTB4 [cytosol] + ATP [cytosol] + CoA [cytosol]
   Genes: ACSL3

66. (No3) (HMR_1263No3)
   0.00023148 prot_P33121 [extracellular] + pmet_HMR_1263 [cytosol] -> 10,11-dihydro-LTB4 [cytosol] + ATP [cytosol] + CoA [cytosol]
   Genes: ACSL1

67. (reversible) (No2) (HMR_1263_REVNo2)
   0.0095785 prot_O95573 [extracellular] + pmet_HMR_1263_REV [cytosol] -> 10,11-dihydro-LTB4-CoA [cytosol] + AMP [cytosol] + PPi [cytosol]
   Genes: ACSL3

68. (reversible) (No3) (HMR_1263_REVNo3)
   0.0095785 prot_P33121 [extracellular] + pmet_HMR_1263_REV [cytosol] -> 10,11-dihydro-LTB4-CoA [cytosol] + AMP [cytosol] + PPi [cytosol]
   Genes: ACSL1

69. (No2) (HMR_1231No2)
   1.5518e-06 prot_P16152 [extracellular] + pmet_HMR_1231 [cytosol] -> 10,11-dihydro-LTB4 [cytosol] + NADP+ [cytosol]
   Genes: CBR1

70. (No3) (HMR_1231No3)
   1.5518e-06 prot_O75828 [extracellular] + pmet_HMR_1231 [cytosol] -> 10,11-dihydro-LTB4 [cytosol] + NADP+ [cytosol]
   Genes: CBR3

71. (reversible) (arm) (arm_HMR_1280_REV)
   10,11-dihydro-12-oxo-LTB4 + H+ + NADPH -> pmet_HMR_1280_REV  (cytosol)
   Genes: DHRS4 or CBR1 or CBR3

72. (reversible) (No1) (HMR_1280_REVNo1)
   1.5518e-06 prot_Q9BTZ2 [extracellular] + pmet_HMR_1280_REV [cytosol] -> 10,11-dihydro-12-epi-LTB4 [cytosol] + NADP+ [cytosol]
   Genes: DHRS4

73. (arm) (arm_HMR_1280)
   10,11-dihydro-12-epi-LTB4 + NADP+ -> pmet_HMR_1280  (cytosol)
   Genes: DHRS4 or CBR1 or CBR3

74. (No1) (HMR_1280No1)
   1.1431e-06 prot_Q9BTZ2 [extracellular] + pmet_HMR_1280 [cytosol] -> 10,11-dihydro-12-oxo-LTB4 [cytosol] + H+ [cytosol] + NADPH [cytosol]
   Genes: DHRS4

75. (No2) (HMR_1280No2)
   1.1431e-06 prot_P16152 [extracellular] + pmet_HMR_1280 [cytosol] -> 10,11-dihydro-12-oxo-LTB4 [cytosol] + H+ [cytosol] + NADPH [cytosol]
   Genes: CBR1

76. (No3) (HMR_1280No3)
   1.1431e-06 prot_O75828 [extracellular] + pmet_HMR_1280 [cytosol] -> 10,11-dihydro-12-oxo-LTB4 [cytosol] + H+ [cytosol] + NADPH [cytosol]
   Genes: CBR3

77. (reversible) (No2) (HMR_1280_REVNo2)
   1.5518e-06 prot_P16152 [extracellular] + pmet_HMR_1280_REV [cytosol] -> 10,11-dihydro-12-epi-LTB4 [cytosol] + NADP+ [cytosol]
   Genes: CBR1

78. (reversible) (No3) (HMR_1280_REVNo3)
   1.5518e-06 prot_O75828 [extracellular] + pmet_HMR_1280_REV [cytosol] -> 10,11-dihydro-12-epi-LTB4 [cytosol] + NADP+ [cytosol]
   Genes: CBR3

79. (No2) (HMR_1228No2)
   4.7893e-05 prot_Q53GQ0 [extracellular] + pmet_HMR_1228 [cytosol] -> 10,11-dihydro-12-oxo-LTB4 [cytosol] + NAD+ [cytosol]
   Genes: HSD17B12

80. (reversible) (No2) (HMR_1119_REVNo2)
   2.8935e-08 prot_P09211 [extracellular] + pmet_HMR_1119_REV [cytosol] -> 12-keto-LTB4 [cytosol] + GSH [cytosol]
   Genes: GSTP1

81. (reversible) (No3) (HMR_1119_REVNo3)
   2.8935e-08 prot_Q99735 [extracellular] + pmet_HMR_1119_REV [cytosol] -> 12-keto-LTB4 [cytosol] + GSH [cytosol]
   Genes: MGST2

82. (reversible) (No4) (HMR_1119_REVNo4)
   2.8935e-08 prot_O43708 [extracellular] + pmet_HMR_1119_REV [cytosol] -> 12-keto-LTB4 [cytosol] + GSH [cytosol]
   Genes: GSTZ1

83. (reversible) (No5) (HMR_1119_REVNo5)
   2.8935e-08 prot_P0CG30 [extracellular] + pmet_HMR_1119_REV [cytosol] -> 12-keto-LTB4 [cytosol] + GSH [cytosol]
   Genes: GSTT2B

84. (reversible) (No6) (HMR_1119_REVNo6)
   2.8935e-08 prot_P09488 [extracellular] + pmet_HMR_1119_REV [cytosol] -> 12-keto-LTB4 [cytosol] + GSH [cytosol]
   Genes: GSTM1

85. (reversible) (No7) (HMR_1119_REVNo7)
   2.8935e-08 prot_P21266 [extracellular] + pmet_HMR_1119_REV [cytosol] -> 12-keto-LTB4 [cytosol] + GSH [cytosol]
   Genes: GSTM3

86. (reversible) (No8) (HMR_1119_REVNo8)
   2.8935e-08 prot_O14880 [extracellular] + pmet_HMR_1119_REV [cytosol] -> 12-keto-LTB4 [cytosol] + GSH [cytosol]
   Genes: MGST3

87. (reversible) (No9) (HMR_1119_REVNo9)
   3.7037e-06 prot_O14684 [extracellular] + pmet_HMR_1119_REV [cytosol] -> 12-keto-LTB4 [cytosol] + GSH [cytosol]
   Genes: PTGES

88. (reversible) (No10) (HMR_1119_REVNo10)
   2.8935e-08 prot_P78417 [extracellular] + pmet_HMR_1119_REV [cytosol] -> 12-keto-LTB4 [cytosol] + GSH [cytosol]
   Genes: GSTO1

89. (reversible) (No11) (HMR_1119_REVNo11)
   2.8935e-08 prot_Q03013 [extracellular] + pmet_HMR_1119_REV [cytosol] -> 12-keto-LTB4 [cytosol] + GSH [cytosol]
   Genes: GSTM4

90. (reversible) (No12) (HMR_1119_REVNo12)
   2.8935e-08 prot_O15217 [extracellular] + pmet_HMR_1119_REV [cytosol] -> 12-keto-LTB4 [cytosol] + GSH [cytosol]
   Genes: GSTA4

91. (reversible) (No13) (HMR_1119_REVNo13)
   2.8935e-08 prot_Q9Y2Q3 [extracellular] + pmet_HMR_1119_REV [cytosol] -> 12-keto-LTB4 [cytosol] + GSH [cytosol]
   Genes: GSTK1

92. (reversible) (No14) (HMR_1119_REVNo14)
   2.8935e-08 prot_P28161 [extracellular] + pmet_HMR_1119_REV [cytosol] -> 12-keto-LTB4 [cytosol] + GSH [cytosol]
   Genes: GSTM2

93. (reversible) (No15) (HMR_1119_REVNo15)
   2.8935e-08 prot_P08263 [extracellular] + pmet_HMR_1119_REV [cytosol] -> 12-keto-LTB4 [cytosol] + GSH [cytosol]
   Genes: GSTA1

94. (reversible) (arm) (arm_HMR_1123_REV)
   12-oxo-c-LTB3 + H+ + NADPH -> pmet_HMR_1123_REV  (cytosol)
   Genes: DHRS4 or CBR1 or CBR3

95. (reversible) (No1) (HMR_1123_REVNo1)
   1.5518e-06 prot_Q9BTZ2 [extracellular] + pmet_HMR_1123_REV [cytosol] -> 10,11-dihydro-12R-hydroxy-LTC4 [cytosol] + NADP+ [cytosol]
   Genes: DHRS4

96. (arm) (arm_HMR_1123)
   10,11-dihydro-12R-hydroxy-LTC4 + NADP+ -> pmet_HMR_1123  (cytosol)
   Genes: DHRS4 or CBR1 or CBR3

97. (No1) (HMR_1123No1)
   1.1431e-06 prot_Q9BTZ2 [extracellular] + pmet_HMR_1123 [cytosol] -> 12-oxo-c-LTB3 [cytosol] + H+ [cytosol] + NADPH [cytosol]
   Genes: DHRS4

98. (No2) (HMR_1123No2)
   1.1431e-06 prot_P16152 [extracellular] + pmet_HMR_1123 [cytosol] -> 12-oxo-c-LTB3 [cytosol] + H+ [cytosol] + NADPH [cytosol]
   Genes: CBR1

99. (No3) (HMR_1123No3)
   1.1431e-06 prot_O75828 [extracellular] + pmet_HMR_1123 [cytosol] -> 12-oxo-c-LTB3 [cytosol] + H+ [cytosol] + NADPH [cytosol]
   Genes: CBR3

100. (reversible) (No2) (HMR_1123_REVNo2)
   1.5518e-06 prot_P16152 [extracellular] + pmet_HMR_1123_REV [cytosol] -> 10,11-dihydro-12R-hydroxy-LTC4 [cytosol] + NADP+ [cytosol]
   Genes: CBR1

101. (reversible) (No3) (HMR_1123_REVNo3)
   1.5518e-06 prot_O75828 [extracellular] + pmet_HMR_1123_REV [cytosol] -> 10,11-dihydro-12R-hydroxy-LTC4 [cytosol] + NADP+ [cytosol]
   Genes: CBR3

102. (No2) (HMR_1119No2)
   2.0276e-07 prot_P09211 [extracellular] + pmet_HMR_1119 [cytosol] -> 12-oxo-c-LTB3 [cytosol]
   Genes: GSTP1

103. (No3) (HMR_1119No3)
   2.0276e-07 prot_Q99735 [extracellular] + pmet_HMR_1119 [cytosol] -> 12-oxo-c-LTB3 [cytosol]
   Genes: MGST2

104. (No4) (HMR_1119No4)
   2.0276e-07 prot_O43708 [extracellular] + pmet_HMR_1119 [cytosol] -> 12-oxo-c-LTB3 [cytosol]
   Genes: GSTZ1

105. (No5) (HMR_1119No5)
   2.0276e-07 prot_P0CG30 [extracellular] + pmet_HMR_1119 [cytosol] -> 12-oxo-c-LTB3 [cytosol]
   Genes: GSTT2B

106. (No6) (HMR_1119No6)
   2.0276e-07 prot_P09488 [extracellular] + pmet_HMR_1119 [cytosol] -> 12-oxo-c-LTB3 [cytosol]
   Genes: GSTM1

107. (No7) (HMR_1119No7)
   2.0276e-07 prot_P21266 [extracellular] + pmet_HMR_1119 [cytosol] -> 12-oxo-c-LTB3 [cytosol]
   Genes: GSTM3

108. (No8) (HMR_1119No8)
   2.0276e-07 prot_O14880 [extracellular] + pmet_HMR_1119 [cytosol] -> 12-oxo-c-LTB3 [cytosol]
   Genes: MGST3

109. (No9) (HMR_1119No9)
   3.7037e-06 prot_O14684 [extracellular] + pmet_HMR_1119 [cytosol] -> 12-oxo-c-LTB3 [cytosol]
   Genes: PTGES

110. (No10) (HMR_1119No10)
   2.0276e-07 prot_P78417 [extracellular] + pmet_HMR_1119 [cytosol] -> 12-oxo-c-LTB3 [cytosol]
   Genes: GSTO1

111. (No11) (HMR_1119No11)
   2.0276e-07 prot_Q03013 [extracellular] + pmet_HMR_1119 [cytosol] -> 12-oxo-c-LTB3 [cytosol]
   Genes: GSTM4

112. (No12) (HMR_1119No12)
   2.0276e-07 prot_O15217 [extracellular] + pmet_HMR_1119 [cytosol] -> 12-oxo-c-LTB3 [cytosol]
   Genes: GSTA4

113. (No13) (HMR_1119No13)
   2.0276e-07 prot_Q9Y2Q3 [extracellular] + pmet_HMR_1119 [cytosol] -> 12-oxo-c-LTB3 [cytosol]
   Genes: GSTK1

114. (No14) (HMR_1119No14)
   2.0276e-07 prot_P28161 [extracellular] + pmet_HMR_1119 [cytosol] -> 12-oxo-c-LTB3 [cytosol]
   Genes: GSTM2

115. (No15) (HMR_1119No15)
   2.0276e-07 prot_P08263 [extracellular] + pmet_HMR_1119 [cytosol] -> 12-oxo-c-LTB3 [cytosol]
   Genes: GSTA1

116. (No2) (HMR_1100No2)
   1.1292e-06 prot_P16152 [extracellular] + pmet_HMR_1100 [cytosol] -> 12-keto-LTB4 [cytosol] + H+ [cytosol] + NADH [cytosol]
   Genes: CBR1

117. (No3) (HMR_1100No3)
   1.1292e-06 prot_O75828 [extracellular] + pmet_HMR_1100 [cytosol] -> 12-keto-LTB4 [cytosol] + H+ [cytosol] + NADH [cytosol]
   Genes: CBR3

118. (No2) (HMR_1080No2)
   pmet_HMR_1080 [cytosol] + 1.8643e-05 prot_Q9H4A4 [extracellular] -> leukotriene B4 [cytosol]
   Genes: RNPEP

119. (arm) (arm_HMR_1084)
   H+ + leukotriene C4 -> pmet_HMR_1084  (extracellular)
   Genes: GGT5 or GGT1 or GGT7

120. (No1) (HMR_1084No1)
   2.4155e-07 prot_P36269 + pmet_HMR_1084 -> 5-L-gamma-glutamyl + LTD4  (extracellular)
   Genes: GGT5

121. (No2) (HMR_1084No2)
   2.4155e-07 prot_P19440 + pmet_HMR_1084 -> 5-L-gamma-glutamyl + LTD4  (extracellular)
   Genes: GGT1

122. (No3) (HMR_1084No3)
   2.4155e-07 prot_Q9UJ14 + pmet_HMR_1084 -> 5-L-gamma-glutamyl + LTD4  (extracellular)
   Genes: GGT7

123. (arm) (arm_HMR_1101)
   leukotriene B4 + NAD+ -> pmet_HMR_1101  (mitochondria)
   Genes: DHRS4 or CBR1 or CBR3

124. (No1) (HMR_1101No1)
   1.1292e-06 prot_Q9BTZ2 [extracellular] + pmet_HMR_1101 [mitochondria] -> 12-keto-LTB4 [mitochondria] + H+ [mitochondria] + NADH [mitochondria]
   Genes: DHRS4

125. (arm) (arm_HMR_1120)
   12-keto-LTB4 + GSH -> pmet_HMR_1120  (mitochondria)
   Genes: MGST1 or GSTP1 or MGST2 or GSTZ1 or GSTT2B or GSTM1 or GSTM3 or MGST3 or PTGES or GSTO1 or GSTM4 or GSTA4 or GSTK1 or GSTM2 or GSTA1

126. (No1) (HMR_1120No1)
   2.0276e-07 prot_P10620 [extracellular] + pmet_HMR_1120 [mitochondria] -> 12-oxo-c-LTB3 [mitochondria]
   Genes: MGST1

127. (reversible) (arm) (arm_HMR_1120_REV)
   12-oxo-c-LTB3 -> pmet_HMR_1120_REV  (mitochondria)
   Genes: MGST1 or GSTP1 or MGST2 or GSTZ1 or GSTT2B or GSTM1 or GSTM3 or MGST3 or PTGES or GSTO1 or GSTM4 or GSTA4 or GSTK1 or GSTM2 or GSTA1

128. (reversible) (No1) (HMR_1120_REVNo1)
   2.8935e-08 prot_P10620 [extracellular] + pmet_HMR_1120_REV [mitochondria] -> 12-keto-LTB4 [mitochondria] + GSH [mitochondria]
   Genes: MGST1

129. (arm) (arm_HMR_1229)
   12-keto-LTB4 + H+ + NADH -> pmet_HMR_1229  (mitochondria)
   Genes: PTGR1 or HSD17B12

130. (No1) (HMR_1229No1)
   3.7037e-06 prot_Q14914 [extracellular] + pmet_HMR_1229 [mitochondria] -> 10,11-dihydro-12-oxo-LTB4 [mitochondria] + NAD+ [mitochondria]
   Genes: PTGR1

131. (arm) (arm_HMR_1232)
   10,11-dihydro-12-oxo-LTB4 + H+ + NADPH -> pmet_HMR_1232  (mitochondria)
   Genes: DHRS4 or CBR1 or CBR3

132. (No1) (HMR_1232No1)
   1.5518e-06 prot_Q9BTZ2 [extracellular] + pmet_HMR_1232 [mitochondria] -> 10,11-dihydro-LTB4 [mitochondria] + NADP+ [mitochondria]
   Genes: DHRS4

133. (reversible) (arm) (arm_HMR_1264_REV)
   10,11-dihydro-LTB4 + ATP + CoA -> pmet_HMR_1264_REV  (mitochondria)
   Genes: ACSL4 or ACSL3 or ACSL1

134. (reversible) (No1) (HMR_1264_REVNo1)
   0.0095785 prot_O60488 [extracellular] + pmet_HMR_1264_REV [mitochondria] -> 10,11-dihydro-LTB4-CoA [mitochondria] + AMP [mitochondria] + PPi [mitochondria]
   Genes: ACSL4

135. (arm) (arm_HMR_1264)
   10,11-dihydro-LTB4-CoA + AMP + PPi -> pmet_HMR_1264  (mitochondria)
   Genes: ACSL4 or ACSL3 or ACSL1

136. (No1) (HMR_1264No1)
   0.00023148 prot_O60488 [extracellular] + pmet_HMR_1264 [mitochondria] -> 10,11-dihydro-LTB4 [mitochondria] + ATP [mitochondria] + CoA [mitochondria]
   Genes: ACSL4

137. (No2) (HMR_1264No2)
   0.00023148 prot_O95573 [extracellular] + pmet_HMR_1264 [mitochondria] -> 10,11-dihydro-LTB4 [mitochondria] + ATP [mitochondria] + CoA [mitochondria]
   Genes: ACSL3

138. (No3) (HMR_1264No3)
   0.00023148 prot_P33121 [extracellular] + pmet_HMR_1264 [mitochondria] -> 10,11-dihydro-LTB4 [mitochondria] + ATP [mitochondria] + CoA [mitochondria]
   Genes: ACSL1

139. (arm) (arm_HMR_1270)
   10,11-dihydro-LTB4-CoA + O2 -> pmet_HMR_1270  (mitochondria)
   Genes: ACOX3 or ACOX1

140. (No1) (HMR_1270No1)
   12.8601 prot_O15254 [extracellular] + pmet_HMR_1270 [mitochondria] -> 5(S),12(R)-dihydroxy-eicosa-2,8-trans-6,14-cis-tetraenoyl-CoA [mitochondria] + H2O2 [mitochondria]
   Genes: ACOX3

141. (No1) (HMR_1272No1)
   5(S),12(R)-dihydroxy-eicosa-2,8-trans-6,14-cis-tetraenoyl-CoA [mitochondria] + H2O [mitochondria] + 4.9017e-08 prot_P30084 [extracellular] + 4.9017e-08 prot_P40939 [extracellular] + 4.9017e-08 prot_Q08426 [extracellular] -> 3(S),5(S),12(R)-trihydroxy-eicosa-8-trans-6,14-cis-trienoyl-CoA [mitochondria]
   Genes: HADHA and EHHADH and ECHS1

142. (No1) (HMR_1274No1)
   3(S),5(S),12(R)-trihydroxy-eicosa-8-trans-6,14-cis-trienoyl-CoA [mitochondria] + NAD+ [mitochondria] + 1.5288e-07 prot_P40939 [extracellular] + 1.5288e-07 prot_Q16836 [extracellular] + 1.5288e-07 prot_Q99714 [extracellular] -> 3-oxo-5(S),12(R)-dihydroxy-eicosa-8-trans-6,14-cis-trienoyl-CoA [mitochondria] + H+ [mitochondria] + NADH [mitochondria]
   Genes: HSD17B10 and HADHA and HADH

143. (No1) (HMR_1276No1)
   3-oxo-5(S),12(R)-dihydroxy-eicosa-8-trans-6,14-cis-trienoyl-CoA [mitochondria] + CoA [mitochondria] + 1.8769e-05 prot_P40939 [extracellular] + 1.8769e-05 prot_P42765 [extracellular] + 1.8769e-05 prot_P55084 [extracellular] -> 3(S),10(R)-OH-octadeca-6-trans-4,12-cis-trienoyl-CoA [mitochondria] + acetyl-CoA [mitochondria]
   Genes: HADHA and HADHB and ACAA2

144. (arm) (arm_HMR_1278)
   3(S),10(R)-OH-octadeca-6-trans-4,12-cis-trienoyl-CoA + H2O -> pmet_HMR_1278  (mitochondria)
   Genes: ACOT7 or ACOT2

145. (No1) (HMR_1278No1)
   8.4175e-07 prot_O00154 [extracellular] + pmet_HMR_1278 [mitochondria] -> 3(S),10(R)-OH-octadeca-6-trans-4,12-cis-trienoate [mitochondria] + CoA [mitochondria] + H+ [mitochondria]
   Genes: ACOT7

146. (No2) (HMR_1278No2)
   8.4175e-07 prot_P49753 [extracellular] + pmet_HMR_1278 [mitochondria] -> 3(S),10(R)-OH-octadeca-6-trans-4,12-cis-trienoate [mitochondria] + CoA [mitochondria] + H+ [mitochondria]
   Genes: ACOT2

147. (No2) (HMR_1270No2)
   12.8601 prot_Q15067 [extracellular] + pmet_HMR_1270 [mitochondria] -> 5(S),12(R)-dihydroxy-eicosa-2,8-trans-6,14-cis-tetraenoyl-CoA [mitochondria] + H2O2 [mitochondria]
   Genes: ACOX1

148. (reversible) (No2) (HMR_1264_REVNo2)
   0.0095785 prot_O95573 [extracellular] + pmet_HMR_1264_REV [mitochondria] -> 10,11-dihydro-LTB4-CoA [mitochondria] + AMP [mitochondria] + PPi [mitochondria]
   Genes: ACSL3

149. (reversible) (No3) (HMR_1264_REVNo3)
   0.0095785 prot_P33121 [extracellular] + pmet_HMR_1264_REV [mitochondria] -> 10,11-dihydro-LTB4-CoA [mitochondria] + AMP [mitochondria] + PPi [mitochondria]
   Genes: ACSL1

150. (No2) (HMR_1232No2)
   1.5518e-06 prot_P16152 [extracellular] + pmet_HMR_1232 [mitochondria] -> 10,11-dihydro-LTB4 [mitochondria] + NADP+ [mitochondria]
   Genes: CBR1

151. (No3) (HMR_1232No3)
   1.5518e-06 prot_O75828 [extracellular] + pmet_HMR_1232 [mitochondria] -> 10,11-dihydro-LTB4 [mitochondria] + NADP+ [mitochondria]
   Genes: CBR3

152. (reversible) (arm) (arm_HMR_1281_REV)
   10,11-dihydro-12-oxo-LTB4 + H+ + NADPH -> pmet_HMR_1281_REV  (mitochondria)
   Genes: DHRS4 or CBR1 or CBR3

153. (reversible) (No1) (HMR_1281_REVNo1)
   1.5518e-06 prot_Q9BTZ2 [extracellular] + pmet_HMR_1281_REV [mitochondria] -> 10,11-dihydro-12-epi-LTB4 [mitochondria] + NADP+ [mitochondria]
   Genes: DHRS4

154. (arm) (arm_HMR_1281)
   10,11-dihydro-12-epi-LTB4 + NADP+ -> pmet_HMR_1281  (mitochondria)
   Genes: DHRS4 or CBR1 or CBR3

155. (No1) (HMR_1281No1)
   1.1431e-06 prot_Q9BTZ2 [extracellular] + pmet_HMR_1281 [mitochondria] -> 10,11-dihydro-12-oxo-LTB4 [mitochondria] + H+ [mitochondria] + NADPH [mitochondria]
   Genes: DHRS4

156. (No2) (HMR_1281No2)
   1.1431e-06 prot_P16152 [extracellular] + pmet_HMR_1281 [mitochondria] -> 10,11-dihydro-12-oxo-LTB4 [mitochondria] + H+ [mitochondria] + NADPH [mitochondria]
   Genes: CBR1

157. (No3) (HMR_1281No3)
   1.1431e-06 prot_O75828 [extracellular] + pmet_HMR_1281 [mitochondria] -> 10,11-dihydro-12-oxo-LTB4 [mitochondria] + H+ [mitochondria] + NADPH [mitochondria]
   Genes: CBR3

158. (reversible) (No2) (HMR_1281_REVNo2)
   1.5518e-06 prot_P16152 [extracellular] + pmet_HMR_1281_REV [mitochondria] -> 10,11-dihydro-12-epi-LTB4 [mitochondria] + NADP+ [mitochondria]
   Genes: CBR1

159. (reversible) (No3) (HMR_1281_REVNo3)
   1.5518e-06 prot_O75828 [extracellular] + pmet_HMR_1281_REV [mitochondria] -> 10,11-dihydro-12-epi-LTB4 [mitochondria] + NADP+ [mitochondria]
   Genes: CBR3

160. (No2) (HMR_1229No2)
   4.7893e-05 prot_Q53GQ0 [extracellular] + pmet_HMR_1229 [mitochondria] -> 10,11-dihydro-12-oxo-LTB4 [mitochondria] + NAD+ [mitochondria]
   Genes: HSD17B12

161. (reversible) (No2) (HMR_1120_REVNo2)
   2.8935e-08 prot_P09211 [extracellular] + pmet_HMR_1120_REV [mitochondria] -> 12-keto-LTB4 [mitochondria] + GSH [mitochondria]
   Genes: GSTP1

162. (reversible) (No3) (HMR_1120_REVNo3)
   2.8935e-08 prot_Q99735 [extracellular] + pmet_HMR_1120_REV [mitochondria] -> 12-keto-LTB4 [mitochondria] + GSH [mitochondria]
   Genes: MGST2

163. (reversible) (No4) (HMR_1120_REVNo4)
   2.8935e-08 prot_O43708 [extracellular] + pmet_HMR_1120_REV [mitochondria] -> 12-keto-LTB4 [mitochondria] + GSH [mitochondria]
   Genes: GSTZ1

164. (reversible) (No5) (HMR_1120_REVNo5)
   2.8935e-08 prot_P0CG30 [extracellular] + pmet_HMR_1120_REV [mitochondria] -> 12-keto-LTB4 [mitochondria] + GSH [mitochondria]
   Genes: GSTT2B

165. (reversible) (No6) (HMR_1120_REVNo6)
   2.8935e-08 prot_P09488 [extracellular] + pmet_HMR_1120_REV [mitochondria] -> 12-keto-LTB4 [mitochondria] + GSH [mitochondria]
   Genes: GSTM1

166. (reversible) (No7) (HMR_1120_REVNo7)
   2.8935e-08 prot_P21266 [extracellular] + pmet_HMR_1120_REV [mitochondria] -> 12-keto-LTB4 [mitochondria] + GSH [mitochondria]
   Genes: GSTM3

167. (reversible) (No8) (HMR_1120_REVNo8)
   2.8935e-08 prot_O14880 [extracellular] + pmet_HMR_1120_REV [mitochondria] -> 12-keto-LTB4 [mitochondria] + GSH [mitochondria]
   Genes: MGST3

168. (reversible) (No9) (HMR_1120_REVNo9)
   3.7037e-06 prot_O14684 [extracellular] + pmet_HMR_1120_REV [mitochondria] -> 12-keto-LTB4 [mitochondria] + GSH [mitochondria]
   Genes: PTGES

169. (reversible) (No10) (HMR_1120_REVNo10)
   2.8935e-08 prot_P78417 [extracellular] + pmet_HMR_1120_REV [mitochondria] -> 12-keto-LTB4 [mitochondria] + GSH [mitochondria]
   Genes: GSTO1

170. (reversible) (No11) (HMR_1120_REVNo11)
   2.8935e-08 prot_Q03013 [extracellular] + pmet_HMR_1120_REV [mitochondria] -> 12-keto-LTB4 [mitochondria] + GSH [mitochondria]
   Genes: GSTM4

171. (reversible) (No12) (HMR_1120_REVNo12)
   2.8935e-08 prot_O15217 [extracellular] + pmet_HMR_1120_REV [mitochondria] -> 12-keto-LTB4 [mitochondria] + GSH [mitochondria]
   Genes: GSTA4

172. (reversible) (No13) (HMR_1120_REVNo13)
   2.8935e-08 prot_Q9Y2Q3 [extracellular] + pmet_HMR_1120_REV [mitochondria] -> 12-keto-LTB4 [mitochondria] + GSH [mitochondria]
   Genes: GSTK1

173. (reversible) (No14) (HMR_1120_REVNo14)
   2.8935e-08 prot_P28161 [extracellular] + pmet_HMR_1120_REV [mitochondria] -> 12-keto-LTB4 [mitochondria] + GSH [mitochondria]
   Genes: GSTM2

174. (reversible) (No15) (HMR_1120_REVNo15)
   2.8935e-08 prot_P08263 [extracellular] + pmet_HMR_1120_REV [mitochondria] -> 12-keto-LTB4 [mitochondria] + GSH [mitochondria]
   Genes: GSTA1

175. (reversible) (arm) (arm_HMR_1124_REV)
   12-oxo-c-LTB3 + H+ + NADPH -> pmet_HMR_1124_REV  (mitochondria)
   Genes: DHRS4 or CBR1 or CBR3

176. (reversible) (No1) (HMR_1124_REVNo1)
   1.5518e-06 prot_Q9BTZ2 [extracellular] + pmet_HMR_1124_REV [mitochondria] -> 10,11-dihydro-12R-hydroxy-LTC4 [mitochondria] + NADP+ [mitochondria]
   Genes: DHRS4

177. (arm) (arm_HMR_1124)
   10,11-dihydro-12R-hydroxy-LTC4 + NADP+ -> pmet_HMR_1124  (mitochondria)
   Genes: DHRS4 or CBR1 or CBR3

178. (No1) (HMR_1124No1)
   1.1431e-06 prot_Q9BTZ2 [extracellular] + pmet_HMR_1124 [mitochondria] -> 12-oxo-c-LTB3 [mitochondria] + H+ [mitochondria] + NADPH [mitochondria]
   Genes: DHRS4

179. (No2) (HMR_1124No2)
   1.1431e-06 prot_P16152 [extracellular] + pmet_HMR_1124 [mitochondria] -> 12-oxo-c-LTB3 [mitochondria] + H+ [mitochondria] + NADPH [mitochondria]
   Genes: CBR1

180. (No3) (HMR_1124No3)
   1.1431e-06 prot_O75828 [extracellular] + pmet_HMR_1124 [mitochondria] -> 12-oxo-c-LTB3 [mitochondria] + H+ [mitochondria] + NADPH [mitochondria]
   Genes: CBR3

181. (reversible) (No2) (HMR_1124_REVNo2)
   1.5518e-06 prot_P16152 [extracellular] + pmet_HMR_1124_REV [mitochondria] -> 10,11-dihydro-12R-hydroxy-LTC4 [mitochondria] + NADP+ [mitochondria]
   Genes: CBR1

182. (reversible) (No3) (HMR_1124_REVNo3)
   1.5518e-06 prot_O75828 [extracellular] + pmet_HMR_1124_REV [mitochondria] -> 10,11-dihydro-12R-hydroxy-LTC4 [mitochondria] + NADP+ [mitochondria]
   Genes: CBR3

183. (No2) (HMR_1120No2)
   2.0276e-07 prot_P09211 [extracellular] + pmet_HMR_1120 [mitochondria] -> 12-oxo-c-LTB3 [mitochondria]
   Genes: GSTP1

184. (No3) (HMR_1120No3)
   2.0276e-07 prot_Q99735 [extracellular] + pmet_HMR_1120 [mitochondria] -> 12-oxo-c-LTB3 [mitochondria]
   Genes: MGST2

185. (No4) (HMR_1120No4)
   2.0276e-07 prot_O43708 [extracellular] + pmet_HMR_1120 [mitochondria] -> 12-oxo-c-LTB3 [mitochondria]
   Genes: GSTZ1

186. (No5) (HMR_1120No5)
   2.0276e-07 prot_P0CG30 [extracellular] + pmet_HMR_1120 [mitochondria] -> 12-oxo-c-LTB3 [mitochondria]
   Genes: GSTT2B

187. (No6) (HMR_1120No6)
   2.0276e-07 prot_P09488 [extracellular] + pmet_HMR_1120 [mitochondria] -> 12-oxo-c-LTB3 [mitochondria]
   Genes: GSTM1

188. (No7) (HMR_1120No7)
   2.0276e-07 prot_P21266 [extracellular] + pmet_HMR_1120 [mitochondria] -> 12-oxo-c-LTB3 [mitochondria]
   Genes: GSTM3

189. (No8) (HMR_1120No8)
   2.0276e-07 prot_O14880 [extracellular] + pmet_HMR_1120 [mitochondria] -> 12-oxo-c-LTB3 [mitochondria]
   Genes: MGST3

190. (No9) (HMR_1120No9)
   3.7037e-06 prot_O14684 [extracellular] + pmet_HMR_1120 [mitochondria] -> 12-oxo-c-LTB3 [mitochondria]
   Genes: PTGES

191. (No10) (HMR_1120No10)
   2.0276e-07 prot_P78417 [extracellular] + pmet_HMR_1120 [mitochondria] -> 12-oxo-c-LTB3 [mitochondria]
   Genes: GSTO1

192. (No11) (HMR_1120No11)
   2.0276e-07 prot_Q03013 [extracellular] + pmet_HMR_1120 [mitochondria] -> 12-oxo-c-LTB3 [mitochondria]
   Genes: GSTM4

193. (No12) (HMR_1120No12)
   2.0276e-07 prot_O15217 [extracellular] + pmet_HMR_1120 [mitochondria] -> 12-oxo-c-LTB3 [mitochondria]
   Genes: GSTA4

194. (No13) (HMR_1120No13)
   2.0276e-07 prot_Q9Y2Q3 [extracellular] + pmet_HMR_1120 [mitochondria] -> 12-oxo-c-LTB3 [mitochondria]
   Genes: GSTK1

195. (No14) (HMR_1120No14)
   2.0276e-07 prot_P28161 [extracellular] + pmet_HMR_1120 [mitochondria] -> 12-oxo-c-LTB3 [mitochondria]
   Genes: GSTM2

196. (No15) (HMR_1120No15)
   2.0276e-07 prot_P08263 [extracellular] + pmet_HMR_1120 [mitochondria] -> 12-oxo-c-LTB3 [mitochondria]
   Genes: GSTA1

197. (No2) (HMR_1101No2)
   1.1292e-06 prot_P16152 [extracellular] + pmet_HMR_1101 [mitochondria] -> 12-keto-LTB4 [mitochondria] + H+ [mitochondria] + NADH [mitochondria]
   Genes: CBR1

198. (No3) (HMR_1101No3)
   1.1292e-06 prot_O75828 [extracellular] + pmet_HMR_1101 [mitochondria] -> 12-keto-LTB4 [mitochondria] + H+ [mitochondria] + NADH [mitochondria]
   Genes: CBR3

199. (arm) (arm_HMR_1102)
   leukotriene B4 + NADP+ -> pmet_HMR_1102  (mitochondria)
   Genes: DHRS4 or CBR1 or CBR3

200. (No1) (HMR_1102No1)
   1.1431e-06 prot_Q9BTZ2 [extracellular] + pmet_HMR_1102 [mitochondria] -> 12-keto-LTB4 [mitochondria] + H+ [mitochondria] + NADPH [mitochondria]
   Genes: DHRS4

201. (No2) (HMR_1102No2)
   1.1431e-06 prot_P16152 [extracellular] + pmet_HMR_1102 [mitochondria] -> 12-keto-LTB4 [mitochondria] + H+ [mitochondria] + NADPH [mitochondria]
   Genes: CBR1